Pathway: Methane metabolism - Sulfitobacter sp. PM12
KEGG pathway sulp00680
Organism: Sulfitobacter sp. PM12 (Prokaryotes > Bacteria > Alphaproteobacteria > Sulfitobacter)
Projected from a reference pathway through KEGG orthologs, so not all of it need apply to this organism.
Only part of this genome's gene assignments is listed here.
Class: Metabolism > Energy metabolism

Formaldehyde assimilation, serine pathway (module M00346, partly present):
(1) Glycine => L-Serine. 5,10-Methylenetetrahydrofolate + Glycine + H2O <=> Tetrahydrofolate + L-Serine (R00945, EC 2.1.2.1). Catalysed by glycine hydroxymethyltransferase: glyA (AADW22_13105).
(2) L-Serine => Hydroxypyruvate. Reaction R00588.
(3) Hydroxypyruvate => D-Glycerate. Reaction R01388.
(4) D-Glycerate => 2-Phospho-D-glycerate. D-Glycerate + ATP <=> 2-Phospho-D-glycerate + ADP (R08572, EC 2.7.1.165). Catalysed by glycerate 2-kinase: AADW22_16515.
(5) 2-Phospho-D-glycerate <=> Phosphoenolpyruvate. 2-Phospho-D-glycerate <=> Phosphoenolpyruvate + H2O (R00658, EC 4.2.1.11). Catalysed by enolase 1/2/3: eno (AADW22_10660).
(6) Phosphoenolpyruvate => Oxaloacetate. Reaction R00345.
(7) Oxaloacetate => (S)-Malate. (S)-Malate + NAD+ <=> Oxaloacetate + NADH + H+ (R00342, EC 1.1.1.37). Catalysed by malate dehydrogenase: mdh (AADW22_04275).
(8) (S)-Malate => L-Malyl-CoA. Reaction R01256.
(9) L-Malyl-CoA => Glyoxylate. L-Malyl-CoA <=> Acetyl-CoA + Glyoxylate (R00473, EC 4.1.3.24). Catalysed by malyl-CoA/(S)-citramalyl-CoA lyase: AADW22_03465.
(10) Glyoxylate => Glycine. Reaction R00588.

Further reactions:
- Acetate <=> Acetyl-CoA. ATP + Acetate + CoA <=> AMP + Diphosphate + Acetyl-CoA (R00235, EC 6.2.1.1). Catalysed by acetyl-CoA synthetase: AADW22_11390.
- (2R)-3-Sulfolactate => 3-Sulfopyruvate. (2R)-3-Sulfolactate + NAD+ <=> 3-Sulfopyruvate + NADH + H+ (R07136, EC 1.1.1.37). Catalysed by malate dehydrogenase: mdh.
- Trimethylamine => 2-(Methylthio)ethanesulfonate. Trimethylamine + Coenzyme M <=> 2-(Methylthio)ethanesulfonate + Dimethylamine (R09124, EC 2.1.1.250). Catalysed by trimethylamine---corrinoid protein Co-methyltransferase: AADW22_09575.
- O-Phospho-L-serine => L-Serine. O-Phospho-L-serine + H2O <=> L-Serine + Orthophosphate (R00582, EC 3.1.3.3). Catalysed by phosphoserine phosphatase: serB (AADW22_01305).
- L-Serine => 5,10-Methylenetetrahydromethanopterin. L-Serine + 5,6,7,8-Tetrahydromethanopterin <=> 5,10-Methylenetetrahydromethanopterin + Glycine + H2O (R09099, EC 2.1.2.1). Catalysed by glycine hydroxymethyltransferase: glyA.
- 2-Phospho-D-glycerate <=> 3-Phospho-D-glycerate (R01518, EC 5.4.2.12). Catalysed by 2,3-bisphosphoglycerate-independent phosphoglycerate mutase: gpmI (AADW22_01055).
- Formate => CO2. Formate + NAD+ <=> H+ + CO2 + NADH (R00519, EC 1.17.1.9). Catalysed by formate dehydrogenase major subunit: fdhF (AADW22_00315); formate dehydrogenase iron-sulfur subunit: fdh3B (AADW22_00565).
- S-Formylglutathione => Formate. S-Formylglutathione + H2O <=> Formate + Glutathione (R00527, EC 3.1.2.12). Catalysed by S-formylglutathione hydrolase: fghA (AADW22_00955).
